One subsystem of P1_G12 (Mvgnu/glyclact), a genome-scale metabolic model of an organism or community that the file does not name: 4 reactions.
The model file names no subsystems; reactions are grouped by the subsystem or pathway that their identifiers have in BiGG, VMH, KEGG or MetaCyc, so a group may be only a fragment of its pathway.

- (3S)-3,6-Diaminohexanoate → (3S,5S)-3,5-diaminohexanoate + H+ in the cytosol. DH36M, no gene assigned.
- (3S,5S)-3,5-diaminohexanoate + H2O + NAD+ → (S)-5-amino-3-oxohexanoate + NADH + Ammonium in the cytosol. DH35O, no gene assigned.
- (S)-5-amino-3-oxohexanoate + Acetyl-CoA + 3 H+ → L-3-aminobutyryl-CoA + Acetoacetate in the cytosol. A53C, no gene assigned.
- L-3-aminobutyryl-CoA + H+ → Crotonyl-CoA + Ammonium in the cytosol. AB3CL, no gene assigned.

Subsystem: Lysine degradation